One subsystem of EMBL GEMs Photobacterium damselae subsp damselae KC Na 1, a genome-scale metabolic model of Photobacterium damselae subsp damselae KC Na 1: 3 reactions and 1 gene.
The model file names no subsystems; reactions are grouped by the subsystem or pathway that their identifiers have in BiGG, VMH, KEGG or MetaCyc, so a group may be only a fragment of its pathway.

1. Glyoxalate carboligase, EC 4.1.1.47
   2 Glyoxylate + H+ → CO2 + 2 Hydroxy 3 oxopropanoate  (cytosol)

2. 2 hydroxy 3 oxopropionate reductase  NAD, EC 1.1.1, 1.1.1.60
   (R)-Glycerate + NAD+ ⇌ H+ + NADH + 2 Hydroxy 3 oxopropanoate  (cytosol)
   Genes: WP_086368489.1

3. Methyl cis aconitase
   2-Methylcitrate ⇌ Methylisocitrate  (cytosol)

Subsystem: Carbohydrates and related molecules